AGORA2 Desulfovibrio desulfuricans subsp desulfuricans str ATCC 27774: Others
Organism: Desulfovibrio desulfuricans subsp desulfuricans str ATCC 27774
4 reactions and 4 genes.

1. Choline-TMA lyase (CHOLTMAL), EC 4.3.99.4
   Choline → Acetaldehyde + trimethylamine  (cytosol)

2. NADPH protein-disulfide oxidoreductase (PRODTHLOX)
   NADP+ + Protein dithiol ⇌ H+ + NADPH + Protein disulfide  (cytosol)
   Genes: DDES_RS05390
   MetaNetX MNXR7442

3. triphosphoribosyl-dephospho-CoA synthase (TPRDPCOAS)
   ATP + Dephospho-CoA + H+ ⇌ Adenine + 2-(5-triphosphoribosyl)-3-dephospho-CoA  (cytosol)
   Genes: DDES_RS05265 or WP_012624628.1

4. Peptide-methionine thioredoxin-disulfide S-oxidoreductase (TRDOXOX)
   H2O + Peptide-L-methionine + Oxidized thioredoxin ⇌ Peptide-L-methionine (R)-S-oxide + Reduced thioredoxin  (cytosol)
   Genes: DDES_RS10260
   MetaNetX MNXR85179